MJR8396C (wtscott31/megasphaera-mjr8396c-gem): PWY-8140
Organism: an organism or community that the file does not name
5 reactions and 3 genes.

reaction | equation | compartment | EC | gene rule | PMID
rxn00417_c0: glutamine racemase | L-Glutamine <-> D-Glutamine | cytosol | 5.1.1.10, 5.1.1.1 | KQ958206_1_49 or KQ958209_1_22 or KQ958210_1_53 | -
rxn00425_c0: serine racemase | L-Serine <-> D-Serine | cytosol | 5.1.1.10, 5.1.1.1 | KQ958206_1_49 or KQ958209_1_22 or KQ958210_1_53 | -
rxn00472_c0: ornithine racemase | Ornithine <-> D-Ornithine | cytosol | 5.1.1.10, 5.1.1.1 | KQ958206_1_49 or KQ958209_1_22 or KQ958210_1_53 | -
rxn00652_c0: 2-Amino-3-mercaptopropionic acid racemase | L-Cysteine <-> D-Cysteine | cytosol | 5.1.1.10, 5.1.1.1 | KQ958206_1_49 or KQ958209_1_22 or KQ958210_1_53 | -
rxn05955_c0: amino-acid racemase | L-Amino acid <-> D-Amino acid | cytosol | 5.1.1.10, 5.1.1.1 | KQ958206_1_49 or KQ958209_1_22 or KQ958210_1_53 | -